One subsystem of 1950496.0 (lanl/friendlyNets), a genome-scale metabolic model of Bacteroidales bacterium UBA3672: 20 reactions and 13 genes.
The model file names no subsystems; reactions are grouped by the subsystem or pathway that their identifiers have in BiGG, VMH, KEGG or MetaCyc, so a group may be only a fragment of its pathway.

- H2O + Phosphoenolpyruvate + D-Arabinose5-phosphate -> 3-Deoxy-D-manno-octulosonate8-phosphate + Phosphate in the cytosol. phosphoenolpyruvate:D-arabinose-5-phosphate C-(1-carboxyvinyl)transferase (phosphate-hydrolysing, 2-carboxy-2-oxoethyl-forming) (EC 2.5.1.55, 4.1.2.16), encoded by MDA3821803.1.
- H2O + 3-Deoxy-D-manno-octulosonate8-phosphate -> Phosphate + KDO in the cytosol. 3-Deoxy-D-manno-octulosonate-8-phosphate 8-phosphohydrolase (EC 3.1.3.45), no gene assigned.
- KDO + CTP -> CMP-KDO + PPi + H+ in the cytosol. CTP:3-deoxy-D-manno-octulosonate cytidylyltransferase (EC 2.7.7.38), encoded by MDA3823453.1.
- KDO-lipid IV(A) + CMP-KDO -> CMP + H+ + kdo2-lipid iva in the cytosol. CMP-3-deoxy-D-manno-oct-2-ulosonate:(KDO)-lipid IVA 3-deoxy-D-manno-oct-2-ulosonate transferase (EC 2.4.99.13), no gene assigned.
- kdo2-lipid iva + Dodecanoyl-ACP -> Lauroyl-KDO2-lipid IV(A) + ACP in the cytosol. Endotoxin Synthesis (lauroyl transferase) (EC 2.3.1.-, 2.3.1.241), no gene assigned.
- Lauroyl-KDO2-lipid IV(A) + Myristoyl-ACP -> kdo2-lipid a + ACP in the cytosol. Endotoxin Synthesis (myristoyl transferase) (EC 2.3.1.-), no gene assigned.
- CMP-KDO + Lipid IV(A) -> CMP + H+ + KDO-lipid IV(A) in the cytosol. CMP-3-deoxy-D-manno-oct-2-ulosonate:lipid IVA 3-deoxy-D-manno-oct-2-ulosonate transferase (EC 2.4.99.12), no gene assigned.
- Sedoheptulose7-phosphate <-> D-Glycero-D-manno-heptose7-phosphate in the cytosol. D-glycero-beta-D-manno-heptose-7-phosphate aldose-ketose-isomerase (EC 5.3.1.28), encoded by MDA3821616.1.
- D-Glycero-D-manno-heptose7-phosphate + ATP -> D-Glycero-D-manno-heptose1-7-bisphosphate + ADP + H+ in the cytosol. ATP:D-glycero-beta-D-manno-heptose 7-phosphate 1-phosphotransferase (EC 2.7.1.167), encoded by MDA3823688.1 or MDA3823688.1.
- H2O + D-Glycero-D-manno-heptose1-7-bisphosphate -> D-Glycero-D-manno-heptose1-phosphate + Phosphate in the cytosol. D-glycero-beta-D-manno-heptose 1,7-bisphosphate 7-phosphohydrolase (EC 3.1.3.82), encoded by MDA3823412.1.
- ATP + D-Glycero-D-manno-heptose1-phosphate -> ADP-D-glycero-D-manno-heptose + PPi in the cytosol. ATP:D-glycero-beta-D-manno-heptose 1-phosphate adenylyltransferase (EC 2.7.7.70), encoded by MDA3823688.1 or MDA3823688.1.
- ADP-D-glycero-D-manno-heptose <-> ADP-L-glycero-D-manno-heptose in the cytosol. ADP-D-glycero-D-manno-heptose 6-epimerase (EC 5.1.3.20), encoded by MDA3822947.1.
- UDP-N-acetylglucosamine + H+ + HMA -> UDP-3-O-(beta-hydroxymyristoyl)-N-acetylglucosamine + ACP in the cytosol. (R)-3-Hydroxytetradecanoly-[acyl-carrier-protein]:UDP-N-acetyl-glucosamine 3-O-(3-hydroxytetradecanoyl)transferase (EC 2.3.1.129), encoded by MDA3821338.1.
- UDP-3-O-(beta-hydroxymyristoyl)-N-acetylglucosamine + H2O <-> Acetate + UDP-3-O-(beta-hydroxymyristoyl)-D-glucosamine in the cytosol. UDP-3-O-[(3R)-3-hydroxymyristoyl]-N-acetylglucosamine amidohydrolase (EC 3.5.1.108), encoded by MDA3822730.1.
- UDP-3-O-(beta-hydroxymyristoyl)-D-glucosamine + HMA -> UDP-2,3-bis(3-hydroxytetradecanoyl)glucosamine + ACP in the cytosol. (3R)-3-hydroxymyristoyl-[acyl-carrier protein]:UDP-3-O-[(3R)-3-hydroxymyristoyl]-alpha-D-glucosamine N-acetyltransferase (EC 2.3.1.191), encoded by MDA3822731.1 or MDA3821340.1.
- UDP-2,3-bis(3-hydroxytetradecanoyl)glucosamine + Lipid X <-> UDP + Lipid A disaccharide in the cytosol. UDP-2,3-bis(3-hydroxytetradecanoyl)glucosamine:2,3-bis-(3-hydroxytetradecanoyl)-alpha-D-glucosaminyl-1-phosphate 2,3-bis(3-hydroxytetradecanoyl)-glucosaminyltransferase (EC 2.4.1.182), encoded by MDA3822572.1.
- Lipid A disaccharide + ATP -> Lipid IV(A) + ADP + H+ in the cytosol. ATP:2,3,2',3'-tetrakis(3-hydroxytetradecanoyl)-D-glucosaminyl-beta-D-1,6-glucosaminyl-alpha-phosphate 4-O'-phosphotransferase (EC 2.7.1.130), encoded by MDA3823820.1.
- H2O + UDP-2,3-bis(3-hydroxytetradecanoyl)glucosamine -> 2 H+ + UMP + Lipid X in the cytosol. UDP-2,3-bis[(3R)-3-hydroxymyristoyl]-alpha-D-glucosamine 2,3-bis[(3R)-3-hydroxymyristoyl]-beta-D-glucosaminyl 1-phosphate phosphohydrolase (EC 3.6.1.54), no gene assigned.
- Sedoheptulose7-phosphate <-> (5R)-5-[(1R)-1-hydroxy-2-(phosphonatooxy)ethyl]-alpha-D-lyxopyranose in the cytosol. D-glycero-alpha-D-manno-heptose 7-phosphate aldose-ketose-isomerase (EC 5.3.1.28), encoded by MDA3821616.1.
- ATP + (5R)-5-[(1R)-1-hydroxy-2-(phosphonatooxy)ethyl]-alpha-D-lyxopyranose -> (5R)-5-[(1R)-1-hydroxy-2-(phosphonatooxy)ethyl]-1-O-phosphonato-alpha-D-lyxopyranose + ADP + H+ in the cytosol. ATP:D-glycero-alpha-D-manno-heptose 7-phosphate 1-phosphotransferase (EC 2.7.1.168), encoded by MDA3822693.1.

Subsystem: Lipopolysaccharide biosynthesis